Glycine, serine and threonine metabolism in Phocaeicola vulgatus ATCC 8482
Subsystem of KBase model GCF_000012825.1, a genome-scale metabolic model of Phocaeicola vulgatus ATCC 8482. It holds 22 reactions and 24 genes.
The model file names no subsystems; reactions are grouped by the subsystem or pathway that their identifiers have in BiGG, VMH, KEGG or MetaCyc, so a group may be only a fragment of its pathway.

1. ATP:L-aspartate 4-phosphotransferase, EC 2.7.2.4
   ATP + L-Aspartate <-> ADP + 4-Phospho-L-aspartate  (cytosol)
   Genes: thrA and BVU_RS19340 and BVU_RS16400

2. L-Aspartate-4-semialdehyde:NADP+ oxidoreductase (phosphorylating), EC 1.2.1.11
   NADPH + H+ + 4-Phospho-L-aspartate -> NADP + Phosphate + L-Aspartate4-semialdehyde  (cytosol)
   Genes: BVU_RS01045

3. L-Homoserine:NAD+ oxidoreductase, EC 1.1.1.3
   NAD + L-Homoserine <-> NADH + H+ + L-Aspartate4-semialdehyde  (cytosol)
   Genes: thrA

4. L-Homoserine:NADP+ oxidoreductase, EC 1.1.1.3
   NADP + L-Homoserine <-> NADPH + H+ + L-Aspartate4-semialdehyde  (cytosol)
   Genes: thrA

5. ATP:(R)-glycerate 3-phosphotransferase, EC 2.7.1.31
   ATP + Glycerate <-> ADP + H+ + 3-Phosphoglycerate  (cytosol)
   Genes: BVU_RS08170

6. 3-Phospho-D-glycerate:NAD+ 2-oxidoreductase, EC 1.1.1.95
   NAD + 3-Phosphoglycerate <-> NADH + H+ + 3-Phosphonooxypyruvate  (cytosol)
   Genes: BVU_RS19600 and BVU_RS16310

7. 3-Phosphoserine:2-oxoglutarate aminotransferase, EC 2.6.1.52
   2-Oxoglutarate + phosphoserine <-> L-Glutamate + 3-Phosphonooxypyruvate  (cytosol)
   Genes: serC

8. D-Glycerate:NADP+ 2-oxidoreductase, EC 1.1.1.79, 1.1.1.81
   NADP + Glycerate <-> NADPH + H+ + Hydroxypyruvate  (cytosol)
   Genes: BVU_RS00370

9. D-Glycerate:NAD+ 2-oxidoreductase, EC 1.1.1.26, 1.1.1.29, 1.1.1.81
   NAD + Glycerate <-> NADH + H+ + Hydroxypyruvate  (cytosol)
   Genes: BVU_RS00370

10. O-phospho-L-serine phosphohydrolase, EC 3.1.3.3
   H2O + phosphoserine -> Phosphate + L-Serine  (cytosol)
   Genes: serB

11. L-serine ammonia-lyase, EC 4.2.1.13, 4.3.1.17, 4.3.1.19
   L-Serine -> NH3 + Pyruvate  (cytosol)
   Genes: BVU_RS12305

12. 5,10-Methylenetetrahydrofolate:glycine hydroxymethyltransferase, EC 2.1.2.1
   H2O + Glycine + 5-10-Methylenetetrahydrofolate <-> L-Serine + Tetrahydrofolate  (cytosol)
   Genes: glyA

13. L-serine hydro-lyase [adding 1-C-(indol-3-yl)glycerol 3-phosphate; L-tryptophan and glyceraldehyde-3-phosphate-forming], EC 4.2.1.20
   L-Serine + Indoleglycerol phosphate -> H2O + L-Tryptophan + Glyceraldehyde3-phosphate  (cytosol)
   Genes: trpB and trpA

14. S-aminomethyldihydrolipoylprotein:(6S)-tetrahydrofolate aminomethyltransferase (ammonia-forming), EC 2.1.2.10
   Tetrahydrofolate + S-Aminomethyldihydrolipoylprotein -> NH3 + 5-10-Methylenetetrahydrofolate + Dihydrolipolprotein  (cytosol)
   Genes: gcvT and gcvH

15. dihydrolipoylprotein:NAD+ oxidoreductase, EC 1.8.1.4
   NAD + Dihydrolipolprotein <-> NADH + H+ + Lipoylprotein  (cytosol)
   Genes: lpdA or (gcvP and gcvH) or gcvH

16. glycine:lipoylprotein oxidoreductase (decarboxylating and acceptor-aminomethylating), EC 1.4.4.2
   Glycine + H+ + Lipoylprotein -> CO2 + S-Aminomethyldihydrolipoylprotein  (cytosol)
   Genes: gcvP

17. O-phospho-L-homoserine phosphate-lyase (adding water;L-threonine-forming), EC 4.2.3.1, 4.2.99.2
   H2O + O-Phospho-L-homoserine -> Phosphate + L-Threonine  (cytosol)
   Genes: thrC

18. L-threonine ammonia-lyase (2-oxobutanoate-forming), EC 4.3.1.19
   L-Threonine -> NH3 + 2-Oxobutyrate  (cytosol)
   Genes: ilvA

19. L-Threonine:NAD+ oxidoreductase, EC 1.1.1.103
   NAD + L-Threonine <-> NADH + H+ + L-2-Amino-acetoacetate  (cytosol)
   Genes: BVU_RS05015 and BVU_RS04980

20. Acetyl-CoA:glycine C-acetyltransferase, EC 2.3.1.29
   Acetyl-CoA + Glycine <-> CoA + L-2-Amino-acetoacetate  (cytosol)
   Genes: kbl and kbl

21. L-threonine acetaldehyde-lyase (glycine-forming), EC 4.1.2.5
   L-Threonine <-> Glycine + Acetaldehyde  (cytosol)
   Genes: BVU_RS08640

22. Succinyl-CoA:glycine C-succinyl-transferase(decarboxylating), EC 2.3.1.37
   Glycine + H+ + Succinyl-CoA -> CoA + CO2 + 5-Aminolevulinate  (cytosol)